Path2Models BMID000000142632: Purine metabolism
Organism: Haemophilus influenzae (strain R2846 / 12)
85 reactions and 57 genes.
The model assigns no subsystems; reactions are grouped by the KEGG pathway of their KEGG reaction, so a group may be only a fragment of its pathway. Arrows are two-way because the pipeline did not curate directions.

1. ATP:pyruvate 2-O-phosphotransferase (MNXR4545_i), EC 2.7.1.40
   pyruvate + ATP ⇌ H(+) + ADP + phosphoenolpyruvate  (intracellular)
   Genes: R2846_1049 or R2846_1441
   KEGG R00200

2. GTP:pyruvate 2-O-phosphotransferase (MNXR59149_i), EC 2.7.1.40
   H(+) + pyruvate + GTP ⇌ H(+) + GDP(2-) + phosphoenolpyruvate  (intracellular)
   Genes: R2846_1049 or R2846_1441
   KEGG R00430

3. 2'-Deoxyguanosine 5'-diphosphate:oxidized-thioredoxin 2'-oxidoreductase (MNXR55888_i), EC 1.17.4.1
   thioredoxin + GDP(2-) ⇌ thioredoxin disulfide + H2O + dGDP  (intracellular)
   Genes: R2846_0733 or R2846_0734
   KEGG R02019

4. ATP:dGMP phosphotransferase (MNXR55214_i), EC 2.7.4.12, 2.7.4.8
   dGDP + ADP ⇌ ATP + dGMP(2-)  (intracellular)
   Genes: R2846_0647
   KEGG R02090

5. 2'-Deoxyguanosine 5'-monophosphate phosphohydrolase (MNXR3881_i), EC 3.1.3.2, 3.1.3.31, 3.1.3.5, 3.1.3.6, 3.6.1.11
   H2O + dGMP(2-) ⇌ 2'-deoxyguanosine + phosphate  (intracellular)
   Genes: R2846_0432 or R2846_1628
   KEGG R01968

6. Deoxyguanosine:orthophosphate ribosyltransferase (MNXR4525_i), EC 2.4.2.1, 2.4.2.4
   guanine + 2-deoxy-alpha-D-ribose 1-phosphate(2-) ⇌ 2'-deoxyguanosine + phosphate  (intracellular)
   Genes: R2846_0067
   KEGG R01969

7. dGTP triphosphohydrolase (MNXR3905_i), EC 3.1.5.1
   H2O + dGTP(3-) ⇌ H(+) + triphosphate(4-) + 2'-deoxyguanosine  (intracellular)
   Genes: R2846_0819
   KEGG R01856

8. ATP:deoxyguanosine 5'-phosphotransferase (MNXR1527_i), EC 2.7.1.113, 2.7.1.74
   H(+) + dGMP(2-) + ADP ⇌ ATP + 2'-deoxyguanosine  (intracellular)
   Genes: R2846_0432 or R2846_1628
   KEGG R01967

9. 2'-Deoxyguanosine 5'-triphosphate diphosphohydrolase (MNXR3894_i), EC 3.5.4.25, 3.6.1.-, 3.6.1.19, 3.6.1.23, 3.6.1.55, 3.6.1.56
   H2O + dGTP(3-) ⇌ H(+) + diphosphate(3-) + dGMP(2-)  (intracellular)
   Genes: R2846_0326
   KEGG R01855

10. 5-phosphoribosylamine:diphosphate phospho-alpha-D-ribosyltransferase (glutamate-amidating) (MNXR55597_i), EC 2.4.2.14
   H2O + L-glutamine zwitterion + 5-phosphoribosyl diphosphate ⇌ diphosphate(3-) + 5-phosphonato-D-ribosylaminium(1-) + L-glutamate  (intracellular)
   Genes: R2846_1137
   KEGG R01072

11. Xanthosine-5'-phosphate:L-glutamine amido-ligase (AMP-forming) (MNXR32727_i), EC 6.3.4.1, 6.3.5.2
   H2O + 5'-xanthylate(2-) + ATP + L-glutamine zwitterion ⇌ 2 H(+) + diphosphate(3-) + GMP(3-) + AMP + L-glutamate  (intracellular)
   Genes: R2846_0378
   KEGG R01231

12. 5'-Phosphoribosylformylglycinamide:L-glutamine amido-ligase (ADP-forming) (MNXR55855_i), EC 6.3.5.3
   H2O + ATP + L-glutamine zwitterion + N(2)-formyl-N(1)-(5-phospho-D-ribosyl)glycinamide(2-) ⇌ H(+) + 2-(Formamido)-N1-(5-prime-phosphoribosyl)acetamidine + ADP + L-glutamate + phosphate  (intracellular)
   Genes: R2846_1573
   KEGG R04463

13. 2-(Formamido)-N1-(5-phosphoribosyl)acetamidine cyclo-ligase (ADP-forming) (MNXR55853_i), EC 6.3.3.1
   H(+) + ATP + 2-(Formamido)-N1-(5-prime-phosphoribosyl)acetamidine ⇌ H(+) + 5-amino-1-(5-phosphonato-D-ribosyl)imidazol-3-ium + ADP + phosphate  (intracellular)
   Genes: R2846_0906
   KEGG R04208

14. 5-amino-1-(5-phospho-D-ribosyl)imidazole:carbon-dioxide ligase (ADP-forming) (MNXR590_i), EC 6.3.4.18
   2 H(+) + 5-carboxylatoamino-1-(5-O-phosphonato-D-ribosyl)imidazole(3-) + ADP + phosphate ⇌ ATP + 5-amino-1-(5-phosphonato-D-ribosyl)imidazol-3-ium + bicarbonate  (intracellular)
   Genes: R2846_1092
   KEGG R07404

15. Xanthosine-5'-phosphate:ammonia ligase (AMP-forming) (MNXR2788_i), EC 6.3.4.1, 6.3.5.2
   2 H(+) + diphosphate(3-) + GMP(3-) + AMP ⇌ NH4(+) + 5'-xanthylate(2-) + ATP  (intracellular)
   Genes: R2846_0378
   KEGG R01230

16. Urea amidohydrolase (MNXR5297_i), EC 3.5.1.5
   2 H(+) + urea + H2O ⇌ CO(2) + 2 NH4(+)  (intracellular)
   Genes: R2846_0044 or R2846_0045 or R2846_0046
   KEGG R00131

17. ATP:carbamate phosphotransferase (MNXR1064_i), EC 2.7.2.2
   2 H(+) + carbamoyl phosphate(2-) + ADP ⇌ CO(2) + NH4(+) + ATP  (intracellular)
   Genes: R2846_1738
   KEGG R00150

18. IMP:NAD+ oxidoreductase (MNXR3100_i), EC 1.1.1.205
   H(+) + NADH(2-) + 5'-xanthylate(2-) ⇌ IMP(2-) + H2O + NAD(+)  (intracellular)
   Genes: R2846_0379
   KEGG R01130

19. IMP:L-aspartate ligase (GDP-forming) (MNXR54990_i), EC 6.3.4.4
   H(+) + IMP(2-) + L-aspartate(1-) + GTP ⇌ 2 H(+) + GDP(2-) + N(6)-(1,2-dicarboxylatoethyl)-AMP(4-) + phosphate  (intracellular)
   Genes: R2846_1111
   KEGG R01135

20. N6-(1,2-dicarboxyethyl)AMP AMP-lyase (fumarate-forming) (MNXR514_i), EC 4.3.2.2
   AMP + fumarate(2-) ⇌ N(6)-(1,2-dicarboxylatoethyl)-AMP(4-)  (intracellular)
   Genes: R2846_1701
   KEGG R01083

21. ATP:GMP phosphotransferase (MNXR55568_i), EC 2.7.4.8
   H(+) + GMP(3-) + ATP ⇌ GDP(2-) + ADP  (intracellular)
   Genes: R2846_0647
   KEGG R00332

22. guanosine-3',5'-bis(diphosphate) 3'-diphosphohydrolase (MNXR55843_i), EC 3.1.7.2
   H(+) + guanosine 3',5'-bis(diphosphate) + H2O ⇌ diphosphate(3-) + GDP(2-)  (intracellular)
   Genes: R2846_0649
   KEGG R00336

23. polyribonucleotide:phosphate guanylyltransferase (MNXR59154_i), EC 2.7.7.8
   A 3'-phosphopolynucleotide + phosphate ⇌ GDP(2-) + A 3'-phosphopolynucleotide  (intracellular)
   Genes: R2846_0371
   KEGG R00439

24. polyribonucleotide:phosphate adenylyltransferase (MNXR59152_i), EC 2.7.7.8
   A 3'-phosphopolynucleotide + phosphate ⇌ A 3'-phosphopolynucleotide + ADP  (intracellular)
   Genes: R2846_0371
   KEGG R00437

25. ATP:polynucleotide adenylyltransferase (MNXR59150_i), EC 2.7.7.19, 2.7.7.48, 2.7.7.6
   ATP + A 3'-phosphopolynucleotide ⇌ diphosphate(3-) + A 3'-phosphopolynucleotide  (intracellular)
   Genes: R2846_0070 or R2846_0071 or R2846_0648 or R2846_1525
   KEGG R00435

26. GTP:RNA guanylyltransferase (DNA-directed) (MNXR59156_i), EC 2.7.7.48, 2.7.7.6
   A 3'-phosphopolynucleotide + GTP ⇌ diphosphate(3-) + A 3'-phosphopolynucleotide  (intracellular)
   Genes: R2846_0070 or R2846_0071 or R2846_0648 or R2846_1525
   KEGG R00441

27. ATP diphosphate-lyase (cyclizing; 3',5'-cyclic-AMP-forming) (MNXR485_i), EC 4.6.1.1
   ATP ⇌ diphosphate(3-) + 3',5'-cyclic AMP(1-)  (intracellular)
   Genes: R2846_0390
   KEGG R00089

28. Deoxyadenosine 5'-triphosphate:DNA deoxynucleotidyltransferase (DNA-directed) (MNXR14582_i), EC 2.7.7.7
   diphosphate(3-) + DNA ⇌ dATP + DNA  (intracellular)
   Genes: R2846_0124 or R2846_0500 or R2846_0636 or R2846_0756 or R2846_0878 or R2846_1319 or R2846_1394 or R2846_1472 or R2846_1586
   KEGG R00375

29. 2'-Deoxyadenosine 5'-triphosphate:oxydized-thioredoxin 2'-oxidoreductase (MNXR4645_i), EC 1.17.4.2
   thioredoxin + ATP ⇌ thioredoxin disulfide + H2O + dATP  (intracellular)
   Genes: R2846_0571
   KEGG R02014

30. ATP:dADP phosphotransferase (MNXR55765_i), EC 2.7.4.6
   ATP + dADP ⇌ dATP + ADP  (intracellular)
   Genes: R2846_1441 or R2846_1049
   KEGG R01137

31. dATP:pyruvate 2-O-phosphotransferase (MNXR59224_i), EC 2.7.1.40
   pyruvate + dATP ⇌ H(+) + dADP + phosphoenolpyruvate  (intracellular)
   Genes: R2846_1049 or R2846_1441
   KEGG R01138

32. 2'-Deoxyadenosine 5'-diphosphate:oxidized-thioredoxin 2'-oxidoreductase (MNXR55886_i), EC 1.17.4.1
   thioredoxin + ADP ⇌ thioredoxin disulfide + H2O + dADP  (intracellular)
   Genes: R2846_0733 or R2846_0734
   KEGG R02017

33. ATP:dAMP phosphotransferase (MNXR55198_i), EC 2.7.4.11, 2.7.4.3
   dADP + ADP ⇌ ATP + dAMP  (intracellular)
   Genes: R2846_0228
   KEGG R01547

34. 2'-Deoxyadenosine 5'-monophosphate phosphohydrolase (MNXR3879_i), EC 3.1.3.5
   H2O + dAMP ⇌ 2'-deoxyadenosine + phosphate  (intracellular)
   Genes: R2846_0432 or R2846_1628
   KEGG R02088

35. Deoxyadenosine:orthophosphate ribosyltransferase (MNXR4523_i), EC 2.4.2.1, 2.4.2.4
   adenine + 2-deoxy-alpha-D-ribose 1-phosphate(2-) ⇌ 2'-deoxyadenosine + phosphate  (intracellular)
   Genes: R2846_0067
   KEGG R02557

36. ATP:deoxyadenosine 5'-phosphotransferase (MNXR1405_i), EC 2.7.1.74, 2.7.1.76
   H(+) + dAMP + ADP ⇌ ATP + 2'-deoxyadenosine  (intracellular)
   Genes: R2846_0432 or R2846_1628
   KEGG R02089

37. 2'-Deoxyguanosine 5'-triphosphate:oxydized-thioredoxin 2'-oxidoreductase (MNXR4647_i), EC 1.17.4.2
   thioredoxin + GTP ⇌ thioredoxin disulfide + H2O + dGTP(3-)  (intracellular)
   Genes: R2846_0571
   KEGG R02020

38. ATP:dGDP phosphotransferase (MNXR55762_i), EC 2.7.4.6
   H(+) + ATP + dGDP ⇌ dGTP(3-) + ADP  (intracellular)
   Genes: R2846_1441 or R2846_1049
   KEGG R01857

39. Deoxyguanosine 5'-triphosphate:DNA deoxynucleotidyltransferase (DNA-directed) (MNXR14583_i), EC 2.7.7.7
   diphosphate(3-) + DNA ⇌ dGTP(3-) + DNA  (intracellular)
   Genes: R2846_0124 or R2846_0500 or R2846_0636 or R2846_0756 or R2846_0878 or R2846_1319 or R2846_1394 or R2846_1472 or R2846_1586
   KEGG R00376

40. dGTP:pyruvate 2-O-phosphotransferase (MNXR59293_i), EC 2.7.1.40
   pyruvate + dGTP(3-) ⇌ H(+) + dGDP + phosphoenolpyruvate  (intracellular)
   Genes: R2846_1049 or R2846_1441
   KEGG R01858

41. AMP:diphosphate phospho-D-ribosyltransferase (MNXR54984_i), EC 2.4.2.7, 2.4.2.8
   adenine + 5-phosphoribosyl diphosphate ⇌ diphosphate(3-) + AMP  (intracellular)
   Genes: R2846_0757
   KEGG R00190

42. IMP:diphosphate phospho-D-ribosyltransferase (MNXR55640_i), EC 2.4.2.8
   hypoxanthine + 5-phosphoribosyl diphosphate ⇌ diphosphate(3-) + IMP(2-)  (intracellular)
   Genes: R2846_1189
   KEGG R01132

43. Inosine 5'-monophosphate phosphohydrolase (MNXR3873_i), EC 3.1.3.1, 3.1.3.31, 3.1.3.5
   inosine + phosphate ⇌ IMP(2-) + H2O  (intracellular)
   Genes: R2846_0432 or R2846_1628
   KEGG R01126

44. Inosine 5'-triphosphate pyrophosphohydrolase (MNXR3904_i), EC 3.6.1.-, 3.6.1.19, 3.6.1.8
   H2O + ITP(3-) ⇌ H(+) + diphosphate(3-) + IMP(2-)  (intracellular)
   Genes: R2846_0119 or R2846_0326
   KEGG R00720

45. IMP 1,2-hydrolase (decyclizing) (MNXR3099_i), EC 2.1.2.3, 3.5.4.10
   IMP(2-) + H2O ⇌ 5-formamido-1-(5-phospho-D-ribosyl)imidazole-4-carboxamide(2-)  (intracellular)
   Genes: R2846_1430
   KEGG R01127

46. 10-Formyltetrahydrofolate:5'-phosphoribosyl-5-amino-4-imidazolecarboxamide formyltransferase (MNXR588_i), EC 2.1.2.3
   10-formyltetrahydrofolate(2-) + 5-amino-1-(5-phospho-D-ribosyl)imidazole-4-carboxamide(2-) ⇌ 5-formamido-1-(5-phospho-D-ribosyl)imidazole-4-carboxamide(2-) + (6S)-5,6,7,8-tetrahydrofolate  (intracellular)
   Genes: R2846_1430 or R2846_0905
   KEGG R04560

47. 5-formaminoimidazole-4-carboxamide-1-beta-D-ribofuranosyl 5'-monophosphate synthetase (MNXR589_i), EC 6.3.4.-
   ATP + 5-amino-1-(5-phospho-D-ribosyl)imidazole-4-carboxamide(2-) + formate ⇌ 5-formamido-1-(5-phospho-D-ribosyl)imidazole-4-carboxamide(2-) + ADP + phosphate  (intracellular)
   Genes: R2846_1430
   KEGG R06975

48. 10-Formyltetrahydrofolate:5'-phosphoribosylglycinamide formyltransferase (MNXR2551_i), EC 2.1.2.2
   H(+) + N(2)-formyl-N(1)-(5-phospho-D-ribosyl)glycinamide(2-) + (6S)-5,6,7,8-tetrahydrofolate ⇌ 10-formyltetrahydrofolate(2-) + N(1)-(5-phospho-D-ribosyl)glycinamide(1-)  (intracellular)
   Genes: R2846_0905 or R2846_1430
   KEGG R04325

49. 5-Phospho-D-ribosylamine:glycine ligase (ADP-forming) (MNXR4421_i), EC 6.3.4.13
   H(+) + N(1)-(5-phospho-D-ribosyl)glycinamide(1-) + ADP + phosphate ⇌ glycine + ATP + 5-phosphonato-D-ribosylaminium(1-)  (intracellular)
   Genes: R2846_1429
   KEGG R04144

50. 5'-Inosinate phosphoribohydrolase (MNXR56494_i), EC 3.2.2.12
   hypoxanthine + D-ribose 5-phosphate ⇌ IMP(2-) + H2O  (intracellular)
   Genes: R2846_1189
   KEGG R01128

51. XMP:pyrophosphate phosphoribosyltransferase (MNXR56050_i), EC 2.4.2.22, 2.4.2.8
   9H-xanthine + 5-phosphoribosyl diphosphate ⇌ diphosphate(3-) + 5'-xanthylate(2-)  (intracellular)
   Genes: R2846_1189 or R2846_1645 or R2846_1660
   KEGG R02142

52. GMP:diphosphate 5-phospho-alpha-D-ribosyltransferase (MNXR55611_i), EC 2.4.2.22, 2.4.2.7, 2.4.2.8
   guanine + 5-phosphoribosyl diphosphate ⇌ diphosphate(3-) + GMP(3-)  (intracellular)
   Genes: R2846_1189 or R2846_1645 or R2846_1660 or R2846_0757
   KEGG R01229

53. Guanosine 5'-monophosphate phosphohydrolase (MNXR3882_i), EC 3.1.3.1, 3.1.3.2, 3.1.3.25, 3.1.3.31, 3.1.3.5, 3.1.3.6, 3.6.1.11
   guanosine + phosphate ⇌ GMP(3-) + H2O  (intracellular)
   Genes: R2846_0432 or R2846_1628
   KEGG R01227

54. GTP diphosphohydrolase (diphosphate-forming) (MNXR3897_i), EC 3.5.4.25, 3.6.1.19, 3.6.1.55, 3.6.1.8, 3.6.1.9
   H2O + GTP ⇌ H(+) + diphosphate(3-) + GMP(3-)  (intracellular)
   Genes: R2846_0119 or R2846_0326
   KEGG R00426

55. XTP pyrophosphohydrolase (MNXR3896_i), EC 3.6.1.-, 3.6.1.19
   H(+) + diphosphate(3-) + 5'-xanthylate(2-) ⇌ XTP(3-) + H2O  (intracellular)
   Genes: R2846_0326
   KEGG R02720

56. ATP diphosphohydrolase (diphosphate-forming) (MNXR3901_i), EC 3.6.1.8, 6.5.1.1, 6.5.1.3
   H2O + ATP ⇌ H(+) + diphosphate(3-) + AMP  (intracellular)
   Genes: R2846_0119
   KEGG R00087

57. 2'-Deoxyinosine-5'-triphosphate pyrophosphohydrolase (MNXR55792_i), EC 3.6.1.-, 3.6.1.19
   dITP + H2O ⇌ H(+) + diphosphate(3-) + dIMP  (intracellular)
   Genes: R2846_0326
   KEGG R03531

58. GTP diphosphate-lyase (cyclizing; 3',5'-cyclic-GMP-forming) (MNXR2843_i), EC 4.6.1.1, 4.6.1.2
   diphosphate(3-) + 3',5'-cyclic GMP(1-) ⇌ GTP  (intracellular)
   Genes: R2846_0390
   KEGG R00434

59. 1-(5'-Phosphoribosyl)-5-amino-4-imidazolecarboxamide:pyrophosphate phosphoribosyltransferase (MNXR54985_i), EC 2.4.2.7
   5-phosphoribosyl diphosphate + 5-amino-4-imidazolecarboxyamide ⇌ diphosphate(3-) + 5-amino-1-(5-phospho-D-ribosyl)imidazole-4-carboxamide(2-)  (intracellular)
   Genes: R2846_0757
   KEGG R04378

60. 1-(5'-Phosphoribosyl)-5-amino-4-(N-succinocarboxamide)-imidazole AMP-lyase (MNXR515_i), EC 4.3.2.2
   (2S)-2-[5-amino-1-(5-O-phosphonato-beta-D-ribosyl)imidazole-4-carboxamido]succinate ⇌ 5-amino-1-(5-phospho-D-ribosyl)imidazole-4-carboxamide(2-) + fumarate(2-)  (intracellular)
   Genes: R2846_1701
   KEGG R04559

61. Xanthosine 5'-phosphate phosphohydrolase (MNXR3872_i), EC 3.1.3.5
   H2O + 5'-xanthylate(2-) ⇌ xanthosine + phosphate  (intracellular)
   Genes: R2846_0432 or R2846_1628
   KEGG R02719

62. Xanthosine:orthophosphate ribosyltransferase (MNXR4528_i), EC 2.4.2.-, 2.4.2.1
   9H-xanthine + alpha-D-ribose 1-phosphate(2-) ⇌ xanthosine + phosphate  (intracellular)
   Genes: R2846_0067
   KEGG R02297

63. ATP:GDP phosphotransferase (MNXR55757_i), EC 2.7.4.6, 2.7.4.8
   H(+) + GTP + ADP ⇌ ATP + GDP(2-)  (intracellular)
   Genes: R2846_1441 or R2846_1049
   KEGG R00330

64. ATP:D-ribose-5-phosphate diphosphotransferase (MNXR55861_i), EC 2.7.6.1
   H(+) + AMP + 5-phosphoribosyl diphosphate ⇌ ATP + D-ribose 5-phosphate  (intracellular)
   Genes: R2846_1085
   KEGG R01049

65. ADP-ribose ribophosphohydrolase (MNXR54983_i), EC 3.6.1.-, 3.6.1.13, 3.6.1.21, 3.6.1.53
   H2O + ADP-D-ribose ⇌ 2 H(+) + AMP + D-ribose 5-phosphate  (intracellular)
   Genes: R2846_0180
   KEGG R01054

66. 1-(5-Phosphoribosyl)-5-amino-4-carboxyimidazole:L-aspartate ligase (ADP-forming) (MNXR4425_i), EC 6.3.2.6
   H(+) + (2S)-2-[5-amino-1-(5-O-phosphonato-beta-D-ribosyl)imidazole-4-carboxamido]succinate + ADP + phosphate ⇌ ATP + L-aspartate(1-) + 5-amino-1-(5-phosphonato-D-ribosyl)imidazole-4-carboxylate  (intracellular)
   Genes: R2846_0668
   KEGG R04591

67. 5-carboxyamino-1-(5-phospho-D-ribosyl)imidazole carboxymutase (MNXR591_i), EC 5.4.99.18
   5-amino-1-(5-phosphonato-D-ribosyl)imidazole-4-carboxylate ⇌ 5-carboxylatoamino-1-(5-O-phosphonato-D-ribosyl)imidazole(3-)  (intracellular)
   Genes: R2846_1091
   KEGG R07405

68. ATP:ADP phosphatransferase (MNXR883_i), EC 2.4.2.12, 2.7.4.6, 3.6.4.10
   ATP + ADP ⇌ ATP + ADP  (intracellular)
   Genes: R2846_1441 or R2846_1049
   KEGG R00124

69. ATP:AMP phosphotransferase (MNXR479_i), EC 2.7.4.3
   AMP + ATP ⇌ 2 ADP  (intracellular)
   Genes: R2846_0228
   KEGG R00127

70. Deoxyinosine:orthophosphate ribosyltransferase (MNXR4527_i), EC 2.4.2.1, 2.4.2.4
   hypoxanthine + 2-deoxy-alpha-D-ribose 1-phosphate(2-) ⇌ phosphate + 2'-deoxyinosine  (intracellular)
   Genes: R2846_0067
   KEGG R02748

71. ATP:IDP phosphotransferase (MNXR55766_i), EC 2.7.4.6
   H(+) + ATP + IDP ⇌ ITP(3-) + ADP  (intracellular)
   Genes: R2846_1441
   KEGG R00722

72. guanosine 3'-diphosphate 5'-triphosphate 5'-phosphohydrolase (MNXR55609_i), EC 3.6.1.11, 3.6.1.40
   2 H(+) + guanosine 3',5'-bis(diphosphate) + phosphate ⇌ H(+) + guanosine 3'-diphosphate 5'-triphosphate + H2O  (intracellular)
   Genes: R2846_1634
   KEGG R03409

73. ATP:GTP 3'-diphosphotransferase (MNXR55610_i), EC 2.7.6.5
   H(+) + AMP + guanosine 3'-diphosphate 5'-triphosphate ⇌ ATP + GTP  (intracellular)
   Genes: R2846_0243
   KEGG R00429

74. P1,P4-bis(5'-adenosyl)-tetraphosphate nucleotidebisphosphohydrolase (MNXR734_i), EC 3.6.1.41
   2 H(+) + 2 ADP ⇌ P(1),P(4)-bis(5'-adenosyl) tetraphosphate(4-) + H2O  (intracellular)
   Genes: R2846_0032
   KEGG R00125

75. 2',3'-Cyclic GMP 3'-nucleotidohydrolase (MNXR37_i), EC 3.1.4.16
   H2O + 2',3'-cyclic GMP ⇌ H(+) + 3'-GMP  (intracellular)
   Genes: R2846_1744
   KEGG R05135

76. 2',3'-Cyclic AMP 3'-nucleotidohydrolase (MNXR36_i), EC 3.1.4.16
   H2O + 2',3'-cyclic AMP ⇌ H(+) + 3'-AMP  (intracellular)
   Genes: R2846_1744
   KEGG R03537

77. ATP phosphohydrolase (MNXR892_i), EC 3.6.3.6
   H2O + ATP ⇌ H(+) + ADP + phosphate  (intracellular)
   Genes: R2846_0119
   KEGG R00086

78. ATP:dIDP phosphotransferase (MNXR55758_i), EC 2.7.4.6
   dIDP + ATP ⇌ dITP + ADP  (intracellular)
   Genes: R2846_1441
   KEGG R03530

79. ATP:adenylylsulfate 3'-phosphotransferase (MNXR513_i), EC 2.7.1.25
   H(+) + 3'-phosphoadenosine-5'-phosphosulfate + ADP ⇌ adenosine 5'-phosphosulfate + ATP  (intracellular)
   Genes: R2846_0025
   KEGG R00509

80. ATP:adenosine 5'-phosphotransferase (MNXR486_i), EC 2.7.1.20, 2.7.1.74
   H(+) + AMP + ADP ⇌ adenosine + ATP  (intracellular)
   Genes: R2846_0432 or R2846_1628
   KEGG R00185

81. Adenosine 5'-monophosphate phosphohydrolase (MNXR3880_i), EC 3.1.3.1, 3.1.3.2, 3.1.3.31, 3.1.3.5, 3.1.3.6, 3.6.1.11, 3.6.1.5, 3.6.1.9
   adenosine + phosphate ⇌ AMP + H2O  (intracellular)
   Genes: R2846_0432 or R2846_1628
   KEGG R00183

82. Adenosine:phosphate alpha-D-ribosyltransferase (MNXR4522_i), EC 2.4.2.1, 2.4.2.28
   adenosine + phosphate ⇌ adenine + alpha-D-ribose 1-phosphate(2-)  (intracellular)
   Genes: R2846_0067
   KEGG R01561

83. Adenosine ribohydrolase (MNXR56080_i), EC 3.2.2.1, 3.2.2.7, 3.2.2.8
   H2O + adenosine ⇌ adenine + beta-D-ribose  (intracellular)
   Genes: R2846_0067
   KEGG R01245

84. inosine:phosphate alpha-D-ribosyltransferase (MNXR4526_i), EC 2.4.2.1, 2.4.2.15, 2.4.2.44
   hypoxanthine + alpha-D-ribose 1-phosphate(2-) ⇌ inosine + phosphate  (intracellular)
   Genes: R2846_0067
   KEGG R01863

85. guanosine:phosphate alpha-D-ribosyltransferase (MNXR4524_i), EC 2.4.2.1, 2.4.2.15
   guanine + alpha-D-ribose 1-phosphate(2-) ⇌ guanosine + phosphate  (intracellular)
   Genes: R2846_0067
   KEGG R02147